Vitamin B6 metabolism in Bifidobacteriaceae bacterium VN002
Subsystem of 2026097.4 (emmamglass/bacterialvaginosis_interactions), a genome-scale metabolic model of Bifidobacteriaceae bacterium VN002. It holds 3 reactions and 2 genes.
The model file names no subsystems; reactions are grouped by the subsystem or pathway that their identifiers have in BiGG, VMH, KEGG or MetaCyc, so a group may be only a fragment of its pathway.
Identifiers like gvg:HMPREF0421_20336 are KEGG genes, often of other species, which seem to stand in for this genome's matching genes.

1. PYRIDOXINE-4-DEHYDROGENASE-RXN (rxn38275_c), EC 1.1.1.65
   Pyridoxol + NADP <-> Pyridoxal + NADPH + H+  (cytosol)
   Genes: gvg:HMPREF0421_20336

2. ATP:pyridoxal 5'-phosphotransferase (rxn00124_c), EC 2.7.1.35
   ATP + Pyridoxal <-> Pyridoxal phosphate + ADP + H+  (cytosol)

3. O-Phospho-4-hydroxy-L-threonine phospho-lyase (adding water) (rxn03446_c), EC 4.2.3.1
   4-(Phosphonooxy)-threonine + H2O -> 4-Hydroxy-L-threonine + Phosphate  (cytosol)
   Genes: gvh:HMPREF9231_0704

Genes: gvg:HMPREF0421_20336, gvh:HMPREF9231_0704